curated_model_2017_09_19_15:20:31 (gulermalaria/iPfal17_curation): tRNA charging
Organism: an organism or community that the file does not name
22 reactions and 36 genes.
The model file names no subsystems; reactions are grouped by the subsystem or pathway that their identifiers have in BiGG, VMH, KEGG or MetaCyc, so a group may be only a fragment of its pathway.

1. Serine-tRNA ligase, EC 6.1.1.11
   ATP + L_Serine + tRNA_SeCys => AMP + Diphosphate + L Seryl tRNA Sec  (cytoplasm)
   Genes: PF07_0073 or PFL0770w

2. Serine-tRNA ligase, EC 6.1.1.11
   ATP + L_Serine + tRNA_Ser => AMP + Diphosphate + L Seryl tRNA Ser  (cytoplasm)
   Genes: PF07_0073 or PFL0770w

3. Isoleucine-tRNA ligase, EC 6.1.1.5
   ATP + L_Isoleucine + tRNA_Ile => AMP + L Isoleucyl tRNA Ile + Diphosphate  (cytoplasm)
   Genes: PF13_0179

4. Leucine-tRNA ligase, EC 6.1.1.4
   ATP + L_Leucine + tRNA_Leu => AMP + L Leucyl tRNA Leu + Diphosphate  (cytoplasm)
   Genes: PF08_0011 or PFF1095w

5. Valine-tRNA ligase, EC 6.1.1.9
   ATP + tRNA_Val + L_Valine => AMP + Diphosphate + L Valyl tRNA Val  (cytoplasm)
   Genes: PF14_0589 or PFC0470w

6. Tyrosine-tRNA ligase, EC 6.1.1.1
   ATP + tRNA_Tyr + L_Tyrosine => AMP + Diphosphate + L Tyrosyl tRNA Tyr  (cytoplasm)
   Genes: MAL8P1_125 or PF11_0181

7. Alanine-tRNA ligase, EC 6.1.1.7
   L_Alanine + ATP + tRNA_Ala => L Alanyl tRNA Ala + AMP + Diphosphate  (cytoplasm)
   Genes: PF13_0354

8. Cysteine-tRNA ligase, EC 6.1.1.15, 6.1.1.16
   ATP + L_Cysteine + tRNA_Cys => AMP + L Cysteinyl tRNA Cys + Diphosphate  (cytoplasm)
   Genes: PF10_0149

9. Histidine-tRNA ligase, EC 6.1.1.21
   ATP + L_Histidine + tRNA_His => AMP + L Histidyl tRNA His + Diphosphate  (cytoplasm)
   Genes: PF14_0428

10. Threonine-tRNA ligase, EC 6.1.1.3
   ATP + L_Threonine + tRNA_Thr => AMP + Diphosphate + L Threonyl tRNA Thr  (cytoplasm)
   Genes: PF11_0270

11. Arginyl-tRNA synthetase, EC 6.1.1.19
   L_Arginine + ATP + tRNA_Arg => AMP + L Arginyl tRNA Arg + Diphosphate  (cytoplasm)
   Genes: PFL0900c or PFI0680c

12. Selenocysteine synthase, EC 2.9.1.1
   H2O + psertrna_sec + Selenophosphate => 2 Phosphate + L Selenocysteinyl tRNA Sec  (cytoplasm)
   Genes: PFL0255c and PFF1425w

13. Tryptophanyl-tRNA synthetase, EC 6.1.1.2
   ATP + tRNA_Trp + L_Tryptophan => AMP + Diphosphate + L Tryptophanyl tRNA Trp  (cytoplasm)
   Genes: PF13_0205 or PFL2485c

14. Glutaminyl-tRNA synthetase, EC 6.1.1.18
   ATP + L_Glutamine + tRNA_Gln => AMP + L Glutaminyl tRNA Gln + Diphosphate  (cytoplasm)
   Genes: PF13_0170

15. Methionyl-tRNA synthetase, EC 6.1.1.10
   ATP + L_Methionine + tRNA_Met => AMP + L Methionyl tRNA Met + Diphosphate  (cytoplasm)
   Genes: PF10_0053 or PF10_0340

16. methionyl-tRNA formyltransferase, EC 2.1.2.9
   10_Formyltetrahydrofolate + L Methionyl tRNA Met => N Formylmethionyl tRNA + H + 5 6 7 8 Tetrahydrofolate  (cytoplasm)
   Genes: MAL13P1_67

17. Asparaginyl-tRNA synthetase, EC 6.1.1.22
   L_Asparagine + ATP + tRNA_Asn => AMP + L Asparaginyl tRNA Asn + Diphosphate  (cytoplasm)
   Genes: PFB0525w or PFE0475w

18. Phenylalanyl-tRNA synthetase, EC 6.1.1.20
   ATP + L_Phenylalanine + tRNA_Phe => AMP + L Phenylalanyl tRNA Phe + Diphosphate  (cytoplasm)
   Genes: (PF11_0051 and PFL1540c) or PFA0480w or PFF0180w

19. Prolyl-tRNA synthetase, EC 6.1.1.15
   ATP + L_Proline + tRNA_Pro => AMP + Diphosphate + L Prolyl tRNA Pro  (cytoplasm)
   Genes: PFI1240c or PFL0670c

20. Aspartyl-tRNA synthetase, EC 6.1.1.12, 6.1.1.23
   L_Aspartate + ATP + tRNA_Asp => AMP + L Aspartyl tRNA Asp + Diphosphate  (cytoplasm)
   Genes: PFA0145c or PFE0715w

21. Glycyl-tRNA synthetase, EC 6.1.1.14
   ATP + Glycine + tRNA_Gly => AMP + Glycyl tRNA Gly + Diphosphate  (cytoplasm)
   Genes: PF14_0198

22. Lysyl-tRNA synthetase, EC 6.1.1.6
   ATP + L_Lysine + tRNA_Lys => AMP + L Lysine tRNA Lys + Diphosphate  (cytoplasm)
   Genes: PF13_0262 or PF14_0166

Genes: PF07_0073, PFL0770w, PF13_0179, PF08_0011, PFF1095w, PF14_0589, PFC0470w, MAL13P1_67, MAL8P1_125, PF11_0181, PF13_0354, PF10_0149, PF14_0428, PF11_0270, PFL0900c, PFI0680c, PFL0255c, PFF1425w, PF13_0205, PFL2485c, PF13_0170, PF10_0053, PF10_0340, PFB0525w, PFE0475w, PF11_0051, PFL1540c, PFA0480w, PFF0180w, PFI1240c, PFL0670c, PFA0145c, PFE0715w, PF14_0198, PF13_0262, PF14_0166